P1_H8 (Mvgnu/glyclact): Carbohydrates and related molecules
Organism: an organism or community that the file does not name
7 reactions and 4 genes.
The model file names no subsystems; reactions are grouped by the subsystem or pathway that their identifiers have in BiGG, VMH, KEGG or MetaCyc, so a group may be only a fragment of its pathway.

1. Beta glucosidase  cellobiose (BG_CELLB), EC 3.2.1.21, 3.2.1.74
   Cellobiose + H2O => 2 D-Glucose  (extracellular space)
   Genes: BDPDOBOL_02734 or BDPDOBOL_03940
   KEGG R00306, R06104; MetaNetX MNXR96241

2. Beta glucosidase  methyl alpha D glucoside (BG_MADG), EC 3.2.1.21
   H2O + Alpha Methyl D glucoside => D-Glucose + Methanol  (extracellular space)
   Genes: BDPDOBOL_03940
   MetaNetX MNXR142673

3. Beta glucosidase (BG_MBDG), EC 3.2.1.21
   H2O + Beta Methylglucoside => D-Glucose + Methanol  (extracellular space)
   Genes: BDPDOBOL_03940
   MetaNetX MNXR96248

4. Gluconokinase (GNKr), EC 2.7.1.12
   ATP + D Gluconate <=> 6-Phospho-D-gluconate + ADP + H+  (cytosol)
   Rhea 19433, 19434; KEGG R01737; MetaNetX MNXR100390

5. Methyl cis aconitase (MCA)
   2-Methylcitrate <=> Methylisocitrate  (cytosol)
   MetaNetX MNXR95385

6. B phosphoglucomutase (PGMT_B), EC 5.4.2.6
   Beta D glucose 6 phosphate <=> Beta D Glucose 1 phosphate  (cytosol)
   Rhea 20113, 20114; KEGG R02728; MetaNetX MNXR102549

7. Salicin 6 phosphate glucohydrolase (S6PG), EC 3.2.1.86
   H2O + Salicin 6-phosphate => 2 Hydroxymethyl phenol + D-Glucose 6-phosphate  (cytosol)
   Genes: BDPDOBOL_02167 or BDPDOBOL_03288
   MetaNetX MNXR95104